Valine, leucine, and isoleucine metabolism in Streptococcus mutans NLML1
Subsystem of AGORA2 Streptococcus mutans NLML1, a genome-scale metabolic model of Streptococcus mutans NLML1, version 2.01. It holds 27 reactions and 21 genes.

- 2 isobutyryl-CoA(4-) + O2 => 2 2-Methylprop-2-enoyl-CoA + 2 H2O in the cytosol. acyl-CoA dehydrogenase (Isobutiryl-CoA) (EC 1.3.8.1), encoded by SMU89_RS08020.
- (R)-2,3-Dihydroxy-3-methylbutanoate => 3-methyl-2-oxobutanoate + H2O in the cytosol. dihydroxy-acid dehydratase (2,3-dihydroxy-3-methylbutanoate) (EC 4.2.1.9), encoded by 857114.3.423.peg.
- 3-Carboxy-3-hydroxy-4-methylpentanoate + CoA + H+ <=> 3-methyl-2-oxobutanoate + Acetyl-CoA + H2O in the cytosol. 3-methyl-2-oxobutanoate synthase (EC 2.3.3.13, 4.1.3.12), encoded by 857114.3.1397.peg.
- 2-Oxoglutarate + L-valine <=> 3-methyl-2-oxobutanoate + L-glutamate in the cytosol. Valine Transaminase (EC 2.6.1.42, 2.6.1.6), encoded by 857114.3.1886_18.peg.
- 2-Oxoglutarate + L-isoleucine <=> 3-methyl-2-oxopentanoate + L-glutamate in the cytosol. Isoleucine Transaminase (EC 2.6.1.42), encoded by 857114.3.1886_18.peg.
- 3-methyl-2-oxopentanoate + CoA + NAD+ => 2-methylbutanoyl-CoA(4-) + CO2 + NADH in the cytosol. 2-oxoisovalerate dehydrogenase (acylating; 3-methyl-2-oxopentanoate) (EC 1.2.1.25), no gene assigned.
- 2 2-methylbutanoyl-CoA(4-) + O2 => 2 2-methylcrotonoyl-CoA(4-) + 2 H2O in the cytosol. (S)-2-methylbutanoyl-CoA:oxygen 2,3-oxidoreductase (EC 1.3.8.1), encoded by SMU89_RS08020.
- 2-Oxoglutarate + L-leucine <=> 4-methyl-2-oxopentanoate + L-glutamate in the cytosol. Leucine Transaminase (EC 2.6.1.42, 2.6.1.6, 2.6.1.67), encoded by 857114.3.1886_18.peg.
- 4-methyl-2-oxopentanoate + CoA + NAD+ <=> CO2 + Isovaleryl-CoA + NADH in the cytosol. 2-oxoisovalerate dehydrogenase (acylating; 4-methyl-2-oxopentaoate) (EC 1.2.1.25), no gene assigned.
- 3-hydroxy-2-methylpropanoate + NAD+ => 2-methyl-3-oxopropanoate + H+ + NADH in the cytosol. 3 hydroxyisobutyrate dehydrogenase (EC 1.1.1.31), encoded by WP_002276148.1.
- D-erythro-3-Methylmalate + NAD+ => 2-Oxobutanoate + CO2 + NADH in the cytosol. (2R,3S)-3-methylmalate:NAD+ oxidoreductase, encoded by 857114.3.1396.peg.
- 2-Oxobutanoate + Hydroxy ethyl Thiamin diphosphate <=> (S)-2-Aceto-2-hydroxybutanoate + Thiamine diphosphate in the cytosol. (S)-2-Aceto-2-hydroxybutanoate pyruvate-lyase (carboxylating) (EC 2.2.1.6), encoded by 857114.3.1103_7.peg or 857114.3.1104_6.peg.
- (S)-2-Aceto-2-hydroxybutanoate <=> (R)-3-Hydroxy-3-methyl-2-oxopentanoate in the cytosol. (S)-2-Aceto-2-hydroxybutanoate isomerase (EC 1.1.1.86, 5.4.99.3), encoded by (ilvC [WP_002262760.1] or SMU89_RS04185) or (SMU89_RS04185 or ilvC [WP_002262760.1]).
- (R)-2,3-Dihydroxy-3-methylpentanoate + NADP+ <=> (R)-3-Hydroxy-3-methyl-2-oxopentanoate + H+ + NADPH in the cytosol. (R)-2,3-Dihydroxy-3-methylpentanoate:NADP+ oxidoreductase (EC 1.1.1.86), encoded by (ilvC [WP_002262760.1] or SMU89_RS04185) or (ilvC [WP_002262760.1] or SMU89_RS04185).
- (S)-2-Aceto-2-hydroxybutanoate + H+ + NADPH <=> (R)-2,3-Dihydroxy-3-methylpentanoate + NADP+ in the cytosol. ketol-acid reductoisomerase (2-Acetolactate) (EC 1.1.1.86), encoded by 857114.3.1102.peg.
- (R)-2,3-Dihydroxy-3-methylpentanoate => 3-methyl-2-oxopentanoate + H2O in the cytosol. Dihydroxy-acid dehydratase (2,3-dihydroxy-3-methylpentanoate) (EC 4.2.1.9), encoded by 857114.3.423.peg.
- H+ + Pyruvate + Thiamine diphosphate => CO2 + Hydroxy ethyl Thiamin diphosphate in the cytosol. pyruvatethiamin diphosphate acetaldehydetransferase (EC 2.2.1.6), encoded by (SMU89_RS04175 and (SMU89_RS04180 or ilvN [WP_002262761.1])) or SMU89_RS08480 or (SMU89_RS08350 and SMU89_RS08355) or (WP_002266202.1 or I6L88_RS07820 [WP_002262762.1]).
- (S)-2-Acetolactate + Thiamine diphosphate <=> Hydroxy ethyl Thiamin diphosphate + Pyruvate in the cytosol. 2-Acetolactate pyruvate-lyase (carboxylating) (EC 2.2.1.6), encoded by 857114.3.1103_7.peg or 857114.3.1104_6.peg.
- H+ + 2 Pyruvate => (S)-2-Acetolactate + CO2 in the cytosol. acetolactate synthase (EC 2.2.1.6), encoded by WP_002266202.1 or I6L88_RS07820 [WP_002262762.1].
- (S)-2-Acetolactate <=> 2-Oxo-3-hydroxyisovalerate in the cytosol. (S)-2-Acetolactate isomerase (EC 5.4.99.3, 1.1.1.86), encoded by 857114.3.1102.peg.
- (R)-2,3-Dihydroxy-3-methylbutanoate + NADP+ <=> 2-Oxo-3-hydroxyisovalerate + H+ + NADPH in the cytosol. ketol-acid reductoisomerase (2,3-dihydroxy-3-methylbutanoate) (EC 1.1.1.86), encoded by 857114.3.1102.peg.
- (R)-2,3-Dihydroxy-3-methylbutanoate + NADP+ <=> (S)-2-Acetolactate + H+ + NADPH in the cytosol. ketol-acid reductoisomerase (2,3-dihydroxy-3-methylbutanoate) (EC 1.1.1.86), encoded by 857114.3.1102.peg.
- S-Acetyldihydrolipoamide + Thiamine diphosphate => Hydroxy ethyl Thiamin diphosphate + lipoamide in the cytosol. Lipoamide synthase (EC 1.2.4.1), encoded by SMU89_RS08350 and SMU89_RS08355.
- 3-Carboxy-2-hydroxy-4-methylpentanoate + NAD+ <=> 3-Carboxy-4-methyl-2-oxopentanoate + H+ + NADH in the cytosol. 3-isopropylmalate dehydrogenase (EC 1.1.1.85), encoded by 857114.3.1396.peg.
- 3-Carboxy-4-methyl-2-oxopentanoate + H+ => 4-methyl-2-oxopentanoate + CO2 in the cytosol. 2-Oxo-4-methyl-3-carboxypentanoate decarboxylation (EC 1.1.1.85), no gene assigned.
- 3-Carboxy-2-hydroxy-4-methylpentanoate <=> 2-Isopropylmaleate + H2O in the cytosol. 3-isopropylmalate dehydratase (EC 4.2.1.33), encoded by 857114.3.1394_16.peg or 857114.3.1395_15.peg.
- 2-Isopropylmaleate + H2O <=> 3-Carboxy-3-hydroxy-4-methylpentanoate in the cytosol. 2-isopropylmalate hydratase (EC 4.2.1.33), encoded by 857114.3.1394_16.peg or 857114.3.1395_15.peg.

Genes: ilvC, SMU89_RS04185, 857114.3.1397.peg, 857114.3.1103_7.peg, 857114.3.1104_6.peg, WP_002266202.1, I6L88_RS07820, SMU89_RS04175, SMU89_RS04180, ilvN, SMU89_RS08480, SMU89_RS08350, SMU89_RS08355, SMU89_RS08020, 857114.3.1102.peg, 857114.3.423.peg, WP_002276148.1, 857114.3.1886_18.peg, 857114.3.1396.peg, 857114.3.1394_16.peg, 857114.3.1395_15.peg